A KEGG organism pathway
Organism: Gordonia sp. SMJS1 (Prokaryotes > Bacteria > Actinomycetota > Gordonia)
Genes are placed on KEGG's reference pathway by orthology. The organism may not use every step.
Only part of this genome's gene assignments is listed here. (part 3 of 5)

Reaction sequence 44:
7) Precorrin 2 <=> Sirohydrochlorin. Precorrin 2 + NAD+ <=> Sirohydrochlorin + NADH + H+ (R03947, EC 1.3.1.76). Catalysed by uroporphyrin-III C-methyltransferase / precorrin-2 dehydrogenase / sirohydrochlorin ferrochelatase: cobA.
8) Sirohydrochlorin <=> Siroheme. Siroheme + 2 H+ <=> Fe2+ + Sirohydrochlorin (R02864, EC 4.99.1.4). Catalysed by uroporphyrin-III C-methyltransferase / precorrin-2 dehydrogenase / sirohydrochlorin ferrochelatase: cobA.

Reaction sequence 45 (genes listed for only part of it):
1) Oxaloacetate + Propanoyl-CoA <=> 2-Methylcitrate. Reaction R00931.
2) 2-Methylcitrate <=> 2-Methyl-trans-aconitate. Reaction R11263.
3) 2-Methyl-trans-aconitate <=> (Z)-But-2-ene-1,2,3-tricarboxylate. Reaction R11264.
4) (Z)-But-2-ene-1,2,3-tricarboxylate <=> (2S,3R)-3-Hydroxybutane-1,2,3-tricarboxylate. (2S,3R)-3-Hydroxybutane-1,2,3-tricarboxylate <=> (Z)-But-2-ene-1,2,3-tricarboxylate + H2O (R04425, EC 4.2.1.99). Catalysed by aconitate hydratase A / 2-methylisocitrate dehydratase: QAD21_11595, acnA.
5) (2S,3R)-3-Hydroxybutane-1,2,3-tricarboxylate <=> Succinate. (2S,3R)-3-Hydroxybutane-1,2,3-tricarboxylate <=> Pyruvate + Succinate (R00409, EC 4.1.3.30). Catalysed by isocitrate/methylisocitrate lyase: aceA (QAD21_03425).
6) Succinate <=> Fumarate. Reaction R02164 (sdhA, QAD21_14490, QAD21_08360, QAD21_14485, sdhC, QAD21_08370), as in step 8 of reaction sequence 2.
7) Fumarate <=> (S)-Malate. Reaction R01082 (QAD21_07965, QAD21_07960), as in step 9 of reaction sequence 2.
8) (S)-Malate <=> Oxaloacetate. Reaction R00342 (QAD21_13885), as in step 10 of reaction sequence 2. Alternatively: Reaction R00361 (mqo), as in step 10 of reaction sequence 2.

Reaction sequence 46 (genes listed for only part of it):
1) L-Leucine <=> 4-Methyl-2-oxopentanoate. L-Leucine + 2-Oxoglutarate <=> 4-Methyl-2-oxopentanoate + L-Glutamate (R01090, EC 2.6.1.42). Catalysed by branched-chain amino acid aminotransferase: QAD21_15275.
2) 4-Methyl-2-oxopentanoate + Enzyme N6-(lipoyl)lysine => [Dihydrolipoyllysine-residue (2-methylpropanoyl)transferase] S-(3-methylbutanoyl)dihydrolipoyllysine. Reaction R07601 then R07602.
3) [Dihydrolipoyllysine-residue (2-methylpropanoyl)transferase] S-(3-methylbutanoyl)dihydrolipoyllysine <=> 3-Methylbutanoyl-CoA + Enzyme N6-(dihydrolipoyl)lysine. Reaction R04097.
4) Enzyme N6-(dihydrolipoyl)lysine <=> Enzyme N6-(lipoyl)lysine. Reaction R07618 (lpdA), as in step 6 of reaction sequence 2.
5) From the product of step 3: 3-Methylbutanoyl-CoA <=> 3-Methylcrotonyl-CoA. 3-Methylbutanoyl-CoA + FAD <=> 3-Methylcrotonyl-CoA + FADH2 (R04095, EC 1.3.8.7). Catalysed by acyl-CoA dehydrogenase: QAD21_04045, QAD21_06000, QAD21_08740, QAD21_13100, QAD21_17315, QAD21_18660, QAD21_20445, QAD21_22185, QAD21_22565, QAD21_23575.
6) 3-Methylcrotonyl-CoA <=> 3-Methylglutaconyl-CoA. ATP + 3-Methylcrotonyl-CoA + HCO3- <=> ADP + Orthophosphate + 3-Methylglutaconyl-CoA (R04138, EC 6.4.1.4). Catalysed by 3-methylcrotonyl-CoA carboxylase beta subunit: QAD21_06550.
7) 3-Methylglutaconyl-CoA <=> (S)-3-Hydroxy-3-methylglutaryl-CoA. Reaction R02085.
8) (S)-3-Hydroxy-3-methylglutaryl-CoA <=> Acetoacetate. (S)-3-Hydroxy-3-methylglutaryl-CoA <=> Acetyl-CoA + Acetoacetate (R01360, EC 4.1.3.4). Catalysed by hydroxymethylglutaryl-CoA lyase: QAD21_14310.

Reaction sequence 47 (genes listed for only part of it):
1) D-Glucose 1-phosphate <=> ADP-glucose. Reaction R00948 (QAD21_12045, glgC), as in step 3 of reaction sequence 24.
2) ADP-glucose <=> Amylose. Reaction R02421.
3) Amylose <=> Starch. Reaction R02110 (glgB, QAD21_16370), as in step 5 of reaction sequence 24.
4) Starch <=> Maltodextrin. Starch + n H2O <=> (n+1) Maltodextrin (R11261, EC 3.2.1.68). Catalysed by isoamylase: glgX (QAD21_14825).
5) Maltodextrin <=> 1-alpha-D-[(1->4)-alpha-D-Glucosyl](n-1)-alpha-D-glucopyranoside (R01824, EC 5.4.99.15). Catalysed by (1->4)-alpha-D-glucan 1-alpha-D-glucosylmutase: treY (QAD21_14830).
6) 1-alpha-D-[(1->4)-alpha-D-Glucosyl](n-1)-alpha-D-glucopyranoside <=> alpha,alpha-Trehalose. 1-alpha-D-[(1->4)-alpha-D-Glucosyl](n-1)-alpha-D-glucopyranoside + H2O <=> alpha,alpha-Trehalose + Maltodextrin (R11256, EC 3.2.1.141). Catalysed by maltooligosyltrehalose trehalohydrolase: treZ (QAD21_14885).

Reaction sequence 48 (genes listed for only part of it):
1) IMP <=> Xanthosine 5'-phosphate. Reaction R01130.
2) Xanthosine 5'-phosphate <=> GMP. ATP + Xanthosine 5'-phosphate + Ammonia <=> AMP + Diphosphate + GMP (R01230, EC 6.3.5.2). Catalysed by GMP synthase (glutamine-hydrolysing): guaA (QAD21_08180). Alternatively: ATP + Xanthosine 5'-phosphate + L-Glutamine + H2O <=> AMP + Diphosphate + GMP + L-Glutamate (R01231, EC 6.3.5.2). Catalysed by GMP synthase (glutamine-hydrolysing): guaA.
3) GMP <=> GDP. ATP + GMP <=> ADP + GDP (R00332, EC 2.7.4.8). Catalysed by guanylate kinase: gmk (QAD21_11300).
4) GDP <=> GTP. ATP + GDP <=> ADP + GTP (R00330, EC 2.7.4.6). Catalysed by nucleoside-diphosphate kinase: ndk.

Reaction sequence 49 (genes listed for only part of it):
1) L-Valine <=> 3-Methyl-2-oxobutanoic acid. Reaction R01214 (QAD21_15275), as in step 5 of reaction sequence 3.
2) 3-Methyl-2-oxobutanoic acid <=> 2-Dehydropantoate. 5,10-Methylenetetrahydrofolate + 3-Methyl-2-oxobutanoic acid + H2O <=> Tetrahydrofolate + 2-Dehydropantoate (R01226, EC 2.1.2.11). Catalysed by 3-methyl-2-oxobutanoate hydroxymethyltransferase: panB (QAD21_15365).
3) 2-Dehydropantoate <=> (R)-Pantoate. Reaction R02472.
4) New starting compound: L-Aspartate <=> beta-Alanine. L-Aspartate <=> beta-Alanine + CO2 (R00489, EC 4.1.1.11, 4.1.1.15). Catalysed by aspartate 1-decarboxylase: QAD21_19535; glutamate decarboxylase: QAD21_01955.
5) (R)-Pantoate + beta-Alanine <=> Pantothenate. ATP + (R)-Pantoate + beta-Alanine <=> AMP + Diphosphate + Pantothenate (R02473, EC 6.3.2.1). Catalysed by pantoate--beta-alanine ligase: panC (QAD21_19540).

Reaction sequence 50 (genes listed for only part of it):
1) Benzoate <=> (1R,6S)-1,6-Dihydroxycyclohexa-2,4-diene-1-carboxylate. Benzoate + NADH + H+ + Oxygen <=> (1R,6S)-1,6-Dihydroxycyclohexa-2,4-diene-1-carboxylate + NAD+ (R05621, EC 1.14.12.10). Catalysed by benzoate/toluate 1,2-dioxygenase subunit alpha: benA (QAD21_20330); benzoate/toluate 1,2-dioxygenase subunit beta: benB (QAD21_20335); benzoate/toluate 1,2-dioxygenase reductase component: benC (QAD21_20340).
2) (1R,6S)-1,6-Dihydroxycyclohexa-2,4-diene-1-carboxylate <=> Catechol. Reaction R00813.
3) New starting compound: Toluate <=> cis-1,2-Dihydroxy-4-methylcyclohexa-3,5-diene-1-carboxylate. Toluate + Oxygen + NADH + H+ <=> cis-1,2-Dihydroxy-4-methylcyclohexa-3,5-diene-1-carboxylate + NAD+ (R05290, EC 1.14.12.-). Catalysed by benzoate/toluate 1,2-dioxygenase subunit alpha: benA; benzoate/toluate 1,2-dioxygenase subunit beta: benB; benzoate/toluate 1,2-dioxygenase reductase component: benC.
4) cis-1,2-Dihydroxy-4-methylcyclohexa-3,5-diene-1-carboxylate <=> 4-Methylcatechol. Reaction R05292.
5) New starting compound: o-Toluate <=> 1,2-Dihydroxy-6-methylcyclohexa-3,5-dienecarboxylate. o-Toluate + Oxygen + NADH + H+ <=> 1,2-Dihydroxy-6-methylcyclohexa-3,5-dienecarboxylate + NAD+ (R05428, EC 1.14.12.-). Catalysed by benzoate/toluate 1,2-dioxygenase subunit alpha: benA; benzoate/toluate 1,2-dioxygenase subunit beta: benB; benzoate/toluate 1,2-dioxygenase reductase component: benC.
6) 1,2-Dihydroxy-6-methylcyclohexa-3,5-dienecarboxylate <=> 2,3-Dihydroxytoluene. Reaction R05314.
7) New starting compound: m-Methylbenzoate <=> 1,6-Dihydroxy-5-methylcyclohexa-2,4-dienecarboxylate. m-Methylbenzoate + NADH + Oxygen + H+ <=> 1,6-Dihydroxy-5-methylcyclohexa-2,4-dienecarboxylate + NAD+ (R05665, EC 1.14.12.-). Catalysed by benzoate/toluate 1,2-dioxygenase subunit alpha: benA; benzoate/toluate 1,2-dioxygenase subunit beta: benB; benzoate/toluate 1,2-dioxygenase reductase component: benC.
8) 1,6-Dihydroxy-5-methylcyclohexa-2,4-dienecarboxylate <=> 2,3-Dihydroxytoluene. Reaction R05309.

Reaction sequence 51 (genes listed for only part of it):
1) Catechol <=> cis,cis-Muconate. Catechol + Oxygen <=> cis,cis-Muconate (R00817, EC 1.13.11.1). Catalysed by catechol 1,2-dioxygenase: catA (QAD21_20315).
2) cis,cis-Muconate <=> (S)-5-Oxo-2,5-dihydrofuran-2-acetate. Reaction R06989.
3) (S)-5-Oxo-2,5-dihydrofuran-2-acetate <=> 2-Oxo-2,3-dihydrofuran-5-acetate (R06990, EC 5.3.3.4). Catalysed by muconolactone D-isomerase: catC (QAD21_20310).
4) 2-Oxo-2,3-dihydrofuran-5-acetate <=> 3-Oxoadipate. 2-Oxo-2,3-dihydrofuran-5-acetate + H2O <=> 3-Oxoadipate (R02991, EC 3.1.1.24). Catalysed by 3-oxoadipate enol-lactonase: pcaD (QAD21_20360); 3-oxoadipate enol-lactonase / 4-carboxymuconolactone decarboxylase: pcaC (QAD21_13275).

Reaction sequence 52 (genes listed for only part of it):
1) Glycine + NAD+ <=> ADP-5-ethyl-4-methylthiazole-2-carboxylate. Reaction R12026.
2) ADP-5-ethyl-4-methylthiazole-2-carboxylate <=> 2-(2-Carboxy-4-methylthiazol-5-yl)ethyl phosphate. Reaction R10711.
3) New starting compound: Aminoimidazole ribotide <=> 4-Amino-2-methyl-5-(phosphooxymethyl)pyrimidine. Aminoimidazole ribotide + S-Adenosyl-L-methionine <=> 4-Amino-2-methyl-5-(phosphooxymethyl)pyrimidine + 5'-Deoxyadenosine + L-Methionine + Formate + CO (R03472, EC 4.1.99.17). Catalysed by phosphomethylpyrimidine synthase: thiC (QAD21_02895).
4) 4-Amino-2-methyl-5-(phosphooxymethyl)pyrimidine <=> 4-Amino-5-hydroxymethyl-2-methylpyrimidine diphosphate. ATP + 4-Amino-2-methyl-5-(phosphooxymethyl)pyrimidine <=> ADP + 4-Amino-5-hydroxymethyl-2-methylpyrimidine diphosphate (R04509, EC 2.7.4.7). Catalysed by hydroxymethylpyrimidine/phosphomethylpyrimidine kinase: thiD (QAD21_02890).
5) 4-Amino-5-hydroxymethyl-2-methylpyrimidine diphosphate + 2-(2-Carboxy-4-methylthiazol-5-yl)ethyl phosphate <=> Thiamin monophosphate. 4-Amino-5-hydroxymethyl-2-methylpyrimidine diphosphate + 2-(2-Carboxy-4-methylthiazol-5-yl)ethyl phosphate <=> Thiamin monophosphate + Diphosphate + CO2 (R10712, EC 2.5.1.3). Catalysed by thiamine-phosphate pyrophosphorylase: thiE (QAD21_21590).
6) Thiamin monophosphate <=> Thiamin diphosphate. Reaction R00617.

Reaction sequence 53 (genes listed for only part of it):
1) 5-(2-Hydroxyethyl)-4-methylthiazole <=> 4-Methyl-5-(2-phosphooxyethyl)thiazole. Reaction R04448.
2) New starting compound: 4-Amino-5-hydroxymethyl-2-methylpyrimidine <=> 4-Amino-2-methyl-5-(phosphooxymethyl)pyrimidine. ATP + 4-Amino-5-hydroxymethyl-2-methylpyrimidine <=> ADP + 4-Amino-2-methyl-5-(phosphooxymethyl)pyrimidine (R03471, EC 2.7.1.49). Catalysed by hydroxymethylpyrimidine/phosphomethylpyrimidine kinase: thiD.
3) 4-Amino-2-methyl-5-(phosphooxymethyl)pyrimidine <=> 4-Amino-5-hydroxymethyl-2-methylpyrimidine diphosphate. Reaction R04509 (thiD), as in step 4 of reaction sequence 52.
4) 4-Amino-5-hydroxymethyl-2-methylpyrimidine diphosphate + 4-Methyl-5-(2-phosphooxyethyl)thiazole <=> Thiamin monophosphate. 4-Amino-5-hydroxymethyl-2-methylpyrimidine diphosphate + 4-Methyl-5-(2-phosphooxyethyl)thiazole <=> Diphosphate + Thiamin monophosphate (R03223, EC 2.5.1.3). Catalysed by thiamine-phosphate pyrophosphorylase: thiE.

Reaction sequence 54 (genes listed for only part of it):
1) L-Glutamate <=> L-Glutamyl 5-phosphate. ATP + L-Glutamate <=> ADP + L-Glutamyl 5-phosphate (R00239, EC 2.7.2.11). Catalysed by glutamate 5-kinase: proB (QAD21_09935).
2) L-Glutamyl 5-phosphate <=> L-Glutamate 5-semialdehyde. L-Glutamate 5-semialdehyde + Orthophosphate + NADP+ <=> L-Glutamyl 5-phosphate + NADPH + H+ (R03313, EC 1.2.1.41). Catalysed by glutamate-5-semialdehyde dehydrogenase: QAD21_16055.
3) L-Glutamate 5-semialdehyde <=> (S)-1-Pyrroline-5-carboxylate. L-Glutamate 5-semialdehyde <=> (S)-1-Pyrroline-5-carboxylate + H2O (R03314). Non-enzymatic.
4) (S)-1-Pyrroline-5-carboxylate <=> L-Proline. Reaction R01251.

Reaction sequence 55:
1) Starch <=> D-Glucose 1-phosphate. Starch + Orthophosphate <=> Amylose + D-Glucose 1-phosphate (R02111, EC 2.4.1.1). Catalysed by glycogen phosphorylase: glgP (QAD21_11865); 4-alpha-glucanotransferase: malQ (QAD21_17615).
2) D-Glucose 1-phosphate <=> D-Glucose 6-phosphate (R08639, EC 5.4.2.2). Catalysed by phosphoglucomutase: pgm.

Reaction sequence 56 (genes listed for only part of it):
1) Lycopene <=> gamma-Carotene (R05341, EC 5.5.1.19). Catalysed by lycopene beta-cyclase: QAD21_11540.
2) gamma-Carotene <=> beta-Carotene (R03824, EC 5.5.1.19). Catalysed by lycopene beta-cyclase: QAD21_11540.
3) beta-Carotene => beta-Cryptoxanthin. Reaction R07558.
4) beta-Cryptoxanthin => Zeaxanthin. Reaction R07559.

Further reactions:
- Acetyl-CoA <=> Malonyl-CoA. ATP + Acetyl-CoA + HCO3- <=> ADP + Orthophosphate + Malonyl-CoA (R00742, EC 6.4.1.2). Catalysed by acetyl-CoA/propionyl-CoA/long-chain acyl-CoA carboxylase, biotin carboxylase, biotin carboxyl carrier protein: QAD21_08795; acetyl-CoA/propionyl-CoA carboxylase carboxyl transferase subunit: QAD21_15655.
- 3-Hydroxypropionyl-CoA <=> Propenoyl-CoA. 3-Hydroxypropionyl-CoA <=> Propenoyl-CoA + H2O (R03045, EC 4.2.1.17). Catalysed by enoyl-CoA hydratase: QAD21_04055, QAD21_16400, QAD21_20375; 3-hydroxyacyl-CoA dehydrogenase / enoyl-CoA hydratase / 3-hydroxybutyryl-CoA epimerase: QAD21_22080.
- Long-chain trans-2-enoyl-[acyl-carrier protein] => Long-chain acyl-[acyl-carrier protein]. Long-chain acyl-[acyl-carrier protein] + NAD+ <=> Long-chain trans-2-enoyl-[acyl-carrier protein] + NADH + H+ (R13261, EC 1.3.1.118). Catalysed by meromycolic acid enoyl-[acyl-carrier protein] reductase: inhA (QAD21_11630).
- Very-long-chain 3-oxoacyl-[acyl-carrier protein] => Very-long-chain (3R)-3-hydroxyacyl-[acyl-carrier protein]. Very-long-chain (3R)-3-hydroxyacyl-[acyl-carrier protein] + NADP+ <=> Very-long-chain 3-oxoacyl-[acyl-carrier protein] + NADPH + H+ (R13263, EC 1.1.1.-). Catalysed by meromycolic acid 3-oxoacyl-[acyl-carrier protein] reductase: fabG1 (QAD21_11625).
- Very-long-chain trans-2-enoyl-[acyl-carrier protein] => Very-long-chain acyl-[acyl-carrier protein]. Very-long-chain acyl-[acyl-carrier protein] + NAD+ <=> Very-long-chain trans-2-enoyl-[acyl-carrier protein] + NADH + H+ (R13265, EC 1.3.1.118). Catalysed by meromycolic acid enoyl-[acyl-carrier protein] reductase: inhA.
- Ultra-long-chain mono-unsaturated 3-oxo-fatty acyl-[acyl-carrier protein] <=> Ultra-long-chain mono-unsaturated (3R)-3-hydroxyacyl-[acyl-carrier protein]. Ultra-long-chain mono-unsaturated (3R)-3-hydroxyacyl-[acyl-carrier protein] + NADP+ <=> Ultra-long-chain mono-unsaturated 3-oxo-fatty acyl-[acyl-carrier protein] + NADPH + H+ (R13267, EC 1.1.1.-). Catalysed by meromycolic acid 3-oxoacyl-[acyl-carrier protein] reductase: fabG1.
- Ultra-long-chain mono-unsaturated trans-2-enoyl-[acyl-carrier protein] <=> Ultra-long-chain mono-unsaturated acyl-[acyl-carrier protein]. Ultra-long-chain mono-unsaturated acyl-[acyl-carrier protein] + NAD+ <=> Ultra-long-chain mono-unsaturated trans-2-enoyl-[acyl-carrier protein] + NADH + H+ (R13269, EC 1.3.1.118). Catalysed by meromycolic acid enoyl-[acyl-carrier protein] reductase: inhA.
- Ultra-long-chain di-unsaturated 3-oxo-fatty acyl-[acyl-carrier protein] <=> Ultra-long-chain di-unsaturated (3R)-3-hydroxyacyl-[acyl-carrier protein]. Ultra-long-chain di-unsaturated (3R)-3-hydroxyacyl-[acyl-carrier protein] + NADP+ <=> Ultra-long-chain di-unsaturated 3-oxo-fatty acyl-[acyl-carrier protein] + NADPH + H+ (R13271, EC 1.1.1.-). Catalysed by meromycolic acid 3-oxoacyl-[acyl-carrier protein] reductase: fabG1.
- Ultra-long-chain di-unsaturated trans-2-enoyl-[acyl-carrier protein] <=> Ultra-long-chain di-unsaturated acyl-[acyl-carrier protein]. Ultra-long-chain di-unsaturated acyl-[acyl-carrier protein] + NAD+ <=> Ultra-long-chain di-unsaturated trans-2-enoyl-[acyl-carrier protein] + NADH + H+ (R13273, EC 1.3.1.118). Catalysed by meromycolic acid enoyl-[acyl-carrier protein] reductase: inhA.
- Succinate semialdehyde <=> 4-Hydroxybutanoic acid. 4-Hydroxybutanoic acid + NADP+ <=> Succinate semialdehyde + H+ + NADPH (R09281, EC 1.1.1.-). Catalysed by succinate semialdehyde reductase (NADPH): QAD21_22865.
- 4-Hydroxy-2-oxopentanoate <=> Pyruvate + Acetaldehyde. Acetaldehyde + Pyruvate <=> 4-Hydroxy-2-oxopentanoate (R00750, EC 4.1.3.39). Catalysed by 4-hydroxy 2-oxovalerate aldolase: dmpG (QAD21_04070), dmpG (QAD21_20920).
- OPC8-CoA <=> trans-2-Enoyl-OPC8-CoA. OPC8-CoA + FAD <=> trans-2-Enoyl-OPC8-CoA + FADH2 (R07888, EC 1.3.3.6). Catalysed by acyl-CoA oxidase: QAD21_04665.
- 3-Oxo-OPC8-CoA <=> OPC6-CoA. OPC6-CoA + Acetyl-CoA <=> CoA + 3-Oxo-OPC8-CoA (R07891, EC 2.3.1.16). Catalysed by acetyl-CoA acyltransferase: QAD21_02150, QAD21_07155, QAD21_13085, QAD21_13510, QAD21_19365, QAD21_19465.
- OPC6-CoA <=> trans-2-Enoyl-OPC6-CoA. OPC6-CoA + FAD <=> trans-2-Enoyl-OPC6-CoA + FADH2 (R07892, EC 1.3.3.6). Catalysed by acyl-CoA oxidase: QAD21_04665.
- 3-Oxo-OPC6-CoA <=> OPC4-CoA. OPC4-CoA + Acetyl-CoA <=> CoA + 3-Oxo-OPC6-CoA (R07895, EC 2.3.1.16). Catalysed by acetyl-CoA acyltransferase: QAD21_02150, QAD21_07155, QAD21_13085, QAD21_13510, QAD21_19365, QAD21_19465.
- OPC4-CoA <=> trans-2-Enoyl-OPC4-CoA. OPC4-CoA + FAD <=> trans-2-Enoyl-OPC4-CoA + FADH2 (R07896, EC 1.3.3.6). Catalysed by acyl-CoA oxidase: QAD21_04665.
- 3-Oxo-OPC4-CoA <=> (+)-7-Isojasmonic acid CoA. (+)-7-Isojasmonic acid CoA + Acetyl-CoA <=> CoA + 3-Oxo-OPC4-CoA (R07899, EC 2.3.1.16). Catalysed by acetyl-CoA acyltransferase: QAD21_02150, QAD21_07155, QAD21_13085, QAD21_13510, QAD21_19365, QAD21_19465.
- Pyruvate <=> Oxaloacetate. ATP + Pyruvate + HCO3- <=> ADP + Orthophosphate + Oxaloacetate (R00344, EC 6.4.1.1). Catalysed by pyruvate carboxylase: QAD21_08555, QAD21_22850.
- (2S)-Ethylmalonyl-CoA <=> (2R)-Ethylmalonyl-CoA (R09979, EC 5.1.99.1). Catalysed by methylmalonyl-CoA/ethylmalonyl-CoA epimerase: mce.
- 2-Oxoglutarate <=> L-Glutamate. L-Glutamate + NADP+ + H2O <=> 2-Oxoglutarate + Ammonia + NADPH + H+ (R00248, EC 1.4.1.13, 1.4.1.4). Catalysed by glutamate dehydrogenase (NADP+): gdhA (QAD21_13545); glutamate synthase (NADPH) large chain: gltB (QAD21_00940), gltB (QAD21_14655); glutamate synthase (NADPH) small chain: QAD21_00945, QAD21_14650.
- GTP <=> Formamidopyrimidine nucleoside triphosphate. GTP + H2O <=> Formamidopyrimidine nucleoside triphosphate (R00428, EC 3.5.4.16). Catalysed by GTP cyclohydrolase IA: folE (QAD21_19585).
- Formamidopyrimidine nucleoside triphosphate <=> 2,5-Diaminopyrimidine nucleoside triphosphate. Formamidopyrimidine nucleoside triphosphate + H2O <=> 2,5-Diaminopyrimidine nucleoside triphosphate + Formate (R05046, EC 3.5.4.16). Catalysed by GTP cyclohydrolase IA: folE.
- 2,5-Diaminopyrimidine nucleoside triphosphate <=> 2,5-Diamino-6-(5'-triphosphoryl-3',4'-trihydroxy-2'-oxopentyl)-amino-4-oxopyrimidine (R05048, EC 3.5.4.16). Catalysed by GTP cyclohydrolase IA: folE.
- 2,5-Diamino-6-(5'-triphosphoryl-3',4'-trihydroxy-2'-oxopentyl)-amino-4-oxopyrimidine <=> 7,8-Dihydroneopterin 3'-triphosphate. 7,8-Dihydroneopterin 3'-triphosphate + H2O <=> 2,5-Diamino-6-(5'-triphosphoryl-3',4'-trihydroxy-2'-oxopentyl)-amino-4-oxopyrimidine (R04639, EC 3.5.4.16). Catalysed by GTP cyclohydrolase IA: folE.
- 7,8-Dihydroneopterin <=> 6-(Hydroxymethyl)-7,8-dihydropterin. 7,8-Dihydroneopterin <=> Glycolaldehyde + 6-(Hydroxymethyl)-7,8-dihydropterin (R03504, EC 4.1.2.25). Catalysed by 7,8-dihydroneopterin aldolase/epimerase/oxygenase: folB (QAD21_19575).
- 6-(Hydroxymethyl)-7,8-dihydropterin <=> 6-Hydroxymethyl-7,8-dihydropterin diphosphate. ATP + 6-(Hydroxymethyl)-7,8-dihydropterin <=> AMP + 6-Hydroxymethyl-7,8-dihydropterin diphosphate (R03503, EC 2.7.6.3). Catalysed by 2-amino-4-hydroxy-6-hydroxymethyldihydropteridine diphosphokinase: folK (QAD21_19570).
- 6-(Hydroxymethyl)-7,8-dihydropterin <=> Dihydropteroate. 6-(Hydroxymethyl)-7,8-dihydropterin + 4-Aminobenzoate <=> Dihydropteroate + H2O (R03066, EC 2.5.1.15). Catalysed by dihydropteroate synthase: folP (QAD21_19580).
- 6-Hydroxymethyl-7,8-dihydropterin diphosphate <=> Dihydropteroate. 6-Hydroxymethyl-7,8-dihydropterin diphosphate + 4-Aminobenzoate <=> Diphosphate + Dihydropteroate (R03067, EC 2.5.1.15). Catalysed by dihydropteroate synthase: folP.
- S-Adenosylmethioninamine <=> 5'-Methylthioadenosine. S-Adenosylmethioninamine + Putrescine <=> 5'-Methylthioadenosine + Spermidine (R01920, EC 2.5.1.16). Catalysed by spermidine synthase: QAD21_03195.
- 5'-Methylthioadenosine <=> 5-Methylthio-D-ribose. 5'-Methylthioadenosine + H2O <=> Adenine + 5-Methylthio-D-ribose (R01401, EC 3.2.2.9). Catalysed by adenosylhomocysteine nucleosidase: QAD21_17010.
- 5'-Methylthioadenosine <=> S-Methyl-5-thio-D-ribose 1-phosphate. 5'-Methylthioadenosine + Orthophosphate <=> Adenine + S-Methyl-5-thio-D-ribose 1-phosphate (R01402, EC 2.4.2.28). Catalysed by purine-nucleoside/S-methyl-5'-thioadenosine phosphorylase / adenosine deaminase: pgeF (QAD21_14990).
- Cobalt-precorrin 4 <=> Cobalt-precorrin 5A. Cobalt-precorrin 4 + S-Adenosyl-L-methionine <=> Cobalt-precorrin 5A + S-Adenosyl-L-homocysteine (R05810, EC 2.1.1.271). Catalysed by precorrin-4/cobalt-precorrin-4 C11-methyltransferase: cobM (QAD21_11955).
- Cobalt-dihydro-precorrin 6 <=> Cobalt-precorrin 7. Cobalt-dihydro-precorrin 6 + S-Adenosyl-L-methionine <=> Cobalt-precorrin 7 + S-Adenosyl-L-homocysteine + CO2 (R07774, EC 2.1.1.196). Catalysed by precorrin-6B C5,15-methyltransferase / cobalt-precorrin-6B C5,C15-methyltransferase: cbiE (QAD21_11950).
- Cobalt-precorrin 7 <=> Cobalt-precorrin 8. Cobalt-precorrin 7 + S-Adenosyl-L-methionine <=> Cobalt-precorrin 8 + S-Adenosyl-L-homocysteine (R07775, EC 2.1.1.289). Catalysed by precorrin-6B C5,15-methyltransferase / cobalt-precorrin-6B C5,C15-methyltransferase: cbiE.
- 5-Oxopentanoate <=> Glutarate. 5-Oxopentanoate + NAD+ + H2O <=> Glutarate + NADH + H+ (R02401, EC 1.2.1.20). Catalysed by succinate-semialdehyde dehydrogenase / glutarate-semialdehyde dehydrogenase: QAD21_00995, QAD21_04775, QAD21_13530, QAD21_19885.
- Isochorismate <=> 2-Succinyl-5-enolpyruvyl-6-hydroxy-3-cyclohexene-1-carboxylate. Isochorismate + 2-Oxoglutarate <=> 2-Succinyl-5-enolpyruvyl-6-hydroxy-3-cyclohexene-1-carboxylate + CO2 (R08165, EC 2.2.1.9). Catalysed by 2-succinyl-5-enolpyruvyl-6-hydroxy-3-cyclohexene-1-carboxylate synthase: menD (QAD21_04980).
- 2-Succinylbenzoate <=> 2-Succinylbenzoyl-CoA. ATP + 2-Succinylbenzoate + CoA <=> AMP + Diphosphate + 2-Succinylbenzoyl-CoA (R04030, EC 6.2.1.26). Catalysed by o-succinylbenzoate---CoA ligase: menE (QAD21_04870).
- 2-Succinylbenzoyl-CoA <=> 1,4-Dihydroxy-2-naphthoyl-CoA. 2-Succinylbenzoyl-CoA <=> 1,4-Dihydroxy-2-naphthoyl-CoA + H2O (R07263, EC 4.1.3.36). Catalysed by naphthoate synthase: QAD21_04915.
- Precorrin 3A <=> Precorrin 3B. Precorrin 3A + Oxygen + NADH + H+ <=> Precorrin 3B + NAD+ + H2O (R05217, EC 1.14.13.83). Catalysed by precorrin-3B synthase: cobG (QAD21_11975).
- Precorrin 4 <=> Precorrin 5. S-Adenosyl-L-methionine + Precorrin 4 <=> S-Adenosyl-L-homocysteine + Precorrin 5 (R05181, EC 2.1.1.133). Catalysed by precorrin-4/cobalt-precorrin-4 C11-methyltransferase: cobM.
- Precorrin 5 <=> Precorrin 6X. Precorrin 6X + Acetate + S-Adenosyl-L-homocysteine <=> Precorrin 5 + S-Adenosyl-L-methionine + H2O (R05219, EC 2.1.1.152). Catalysed by precorrin-6A synthase: cobF (QAD21_06425).
- Precorrin 6Y <=> Precorrin 8X. 2 S-Adenosyl-L-methionine + Precorrin 6Y <=> 2 S-Adenosyl-L-homocysteine + Precorrin 8X + CO2 (R05149, EC 2.1.1.132). Catalysed by precorrin-6B C5,15-methyltransferase / cobalt-precorrin-6B C5,C15-methyltransferase: cbiE.
- D-Glycerate <=> 2-Phospho-D-glycerate. D-Glycerate + ATP <=> 2-Phospho-D-glycerate + ADP (R08572, EC 2.7.1.165). Catalysed by glycerate 2-kinase: QAD21_21750.
- Glycolate + Oxygen <=> Glyoxylate + Hydrogen peroxide (R00475, EC 1.1.3.15). Catalysed by glycolate dehydrogenase FAD-linked subunit: QAD21_21110.
- Guanosine <=> alpha-D-Ribose 1-phosphate. Guanosine + Orthophosphate <=> Guanine + alpha-D-Ribose 1-phosphate (R02147, EC 2.4.2.1). Catalysed by purine-nucleoside/S-methyl-5'-thioadenosine phosphorylase / adenosine deaminase: pgeF.
- GTP <=> 2,5-Diamino-6-(5-phospho-D-ribosylamino)pyrimidin-4(3H)-one. GTP + 4 H2O <=> Formate + 2,5-Diamino-6-(5-phospho-D-ribosylamino)pyrimidin-4(3H)-one + 2 Orthophosphate (R00425, EC 3.5.4.25). Catalysed by 3,4-dihydroxy 2-butanone 4-phosphate synthase / GTP cyclohydrolase II: QAD21_11380.
- 2,5-Diamino-6-(5-phospho-D-ribosylamino)pyrimidin-4(3H)-one <=> 5-Amino-6-(5'-phosphoribosylamino)uracil. 2,5-Diamino-6-(5-phospho-D-ribosylamino)pyrimidin-4(3H)-one + H2O <=> 5-Amino-6-(5'-phosphoribosylamino)uracil + Ammonia (R03459, EC 3.5.4.26). Catalysed by diaminohydroxyphosphoribosylaminopyrimidine deaminase / 5-amino-6-(5-phosphoribosylamino)uracil reductase: ribD (QAD21_11370).
- 5-Amino-6-(5'-phosphoribosylamino)uracil <=> 5-Amino-6-(5'-phospho-D-ribitylamino)uracil. 5-Amino-6-(5'-phospho-D-ribitylamino)uracil + NADP+ <=> 5-Amino-6-(5'-phosphoribosylamino)uracil + NADPH + H+ (R03458, EC 1.1.1.193). Catalysed by diaminohydroxyphosphoribosylaminopyrimidine deaminase / 5-amino-6-(5-phosphoribosylamino)uracil reductase: ribD.
- D-Ribulose 5-phosphate <=> L-3,4-Dihydroxybutan-2-one 4-phosphate. D-Ribulose 5-phosphate <=> L-3,4-Dihydroxybutan-2-one 4-phosphate + Formate (R07281, EC 4.1.99.12). Catalysed by 3,4-dihydroxy 2-butanone 4-phosphate synthase / GTP cyclohydrolase II: QAD21_11380.
- 5-Amino-6-(1-D-ribitylamino)uracil + L-3,4-Dihydroxybutan-2-one 4-phosphate <=> 6,7-Dimethyl-8-(D-ribityl)lumazine. 5-Amino-6-(1-D-ribitylamino)uracil + L-3,4-Dihydroxybutan-2-one 4-phosphate <=> 6,7-Dimethyl-8-(D-ribityl)lumazine + 2 H2O + Orthophosphate (R04457, EC 2.5.1.78). Catalysed by 6,7-dimethyl-8-ribityllumazine synthase: ribH (QAD21_11385).
- Demethylmenaquinol <=> Menaquinol. Demethylmenaquinol + S-Adenosyl-L-methionine <=> Menaquinol + S-Adenosyl-L-homocysteine (R09736, EC 2.1.1.163). Catalysed by demethylmenaquinone methyltransferase / 2-methoxy-6-polyprenyl-1,4-benzoquinol methylase: QAD21_05000.
- 2-Methoxy-6-all-trans-polyprenyl-1,4-benzoquinol <=> 5-Methoxy-2-methyl-3-(all-trans-polyprenyl)benzene-1,4-diol. S-Adenosyl-L-methionine + 2-Methoxy-6-all-trans-polyprenyl-1,4-benzoquinol <=> S-Adenosyl-L-homocysteine + 5-Methoxy-2-methyl-3-(all-trans-polyprenyl)benzene-1,4-diol (R09737, EC 2.1.1.201). Catalysed by demethylmenaquinone methyltransferase / 2-methoxy-6-polyprenyl-1,4-benzoquinol methylase: QAD21_05000.
- UDP-glucose <=> UDP-glucuronate. UDP-glucose + H2O + 2 NAD+ <=> UDP-glucuronate + 2 NADH + 2 H+ (R00286, EC 1.1.1.22). Catalysed by UDPglucose 6-dehydrogenase: QAD21_05450, QAD21_21370.
- D-Xylulose <=> D-Xylulose 5-phosphate. ATP + D-Xylulose <=> ADP + D-Xylulose 5-phosphate (R01639, EC 2.7.1.17). Catalysed by xylulokinase: xylB (QAD21_22770).
- Cob(II)yrinate a,c diamide <=> Adenosyl cobyrinate a,c diamide. 2 ATP + 2 Cob(II)yrinate a,c diamide + [Reduced NADPH---hemoprotein reductase] <=> 2 Triphosphate + 2 Adenosyl cobyrinate a,c diamide + [Oxidized NADPH---hemoprotein reductase] (R12184, EC 2.5.1.17). Catalysed by cob(I)alamin adenosyltransferase: cobO (QAD21_10275).
- Dimethylbenzimidazole <=> N1-(5-Phospho-alpha-D-ribosyl)-5,6-dimethylbenzimidazole. Nicotinate D-ribonucleotide + Dimethylbenzimidazole <=> Nicotinate + N1-(5-Phospho-alpha-D-ribosyl)-5,6-dimethylbenzimidazole + H+ (R04148, EC 2.4.2.21). Catalysed by nicotinate-nucleotide--dimethylbenzimidazole phosphoribosyltransferase: cobT (QAD21_15265).
- 5-Carboxy-2-pentenoyl-CoA <=> (3S)-3-Hydroxyadipyl-CoA. 5-Carboxy-2-pentenoyl-CoA + H2O <=> (3S)-3-Hydroxyadipyl-CoA (R06942, EC 4.2.1.17). Catalysed by enoyl-CoA hydratase: QAD21_04055, QAD21_16400, QAD21_20375; 3-hydroxyacyl-CoA dehydrogenase / enoyl-CoA hydratase / 3-hydroxybutyryl-CoA epimerase: QAD21_22080.
- (3S)-3-Hydroxyadipyl-CoA <=> 3-Oxoadipyl-CoA. (3S)-3-Hydroxyadipyl-CoA + NAD+ <=> 3-Oxoadipyl-CoA + NADH + H+ (R06941, EC 1.1.1.35). Catalysed by 3-hydroxyacyl-CoA dehydrogenase / enoyl-CoA hydratase / 3-hydroxybutyryl-CoA epimerase: QAD21_22080.
- 3-Oxoadipyl-CoA <=> Succinyl-CoA. Succinyl-CoA + Acetyl-CoA <=> CoA + 3-Oxoadipyl-CoA (R00829, EC 2.3.1.16). Catalysed by acetyl-CoA acyltransferase: QAD21_02150, QAD21_07155, QAD21_13085, QAD21_13510, QAD21_19365, QAD21_19465.
- 3,4-Dihydroxy-L-phenylalanine <=> 4,5-seco-Dopa. 3,4-Dihydroxy-L-phenylalanine + Oxygen <=> 4,5-seco-Dopa (R08836, EC 1.13.11.-). Catalysed by 4,5-DOPA dioxygenase extradiol: ygiD (QAD21_17095).
- Coproporphyrinogen III <=> Coproporphyrin III. Coproporphyrinogen III + 3 Oxygen <=> Coproporphyrin III + 3 Hydrogen peroxide (R04178, EC 1.3.3.15). Catalysed by protoporphyrinogen/coproporphyrinogen III oxidase: hemG.
- Glycine <=> Iminoglycine. Glycine + Oxygen <=> Iminoglycine + Hydrogen peroxide (R07463, EC 1.4.3.19). Catalysed by glycine oxidase: thiO (QAD21_21585).
- Pyruvate <=> L-Alanine. L-Alanine + 2-Oxoglutarate <=> Pyruvate + L-Glutamate (R00258, EC 2.6.1.2). Catalysed by alanine-synthesizing transaminase: QAD21_21335.
- (6Z,9Z,12Z,15Z,18Z,21Z)-Tetracosahexaenoyl-CoA => (2E,6Z,9Z,12Z,15Z,18Z,21Z)-Tetracosaheptaenoyl-CoA. (6Z,9Z,12Z,15Z,18Z,21Z)-Tetracosahexaenoyl-CoA + Oxygen <=> (2E,6Z,9Z,12Z,15Z,18Z,21Z)-Tetracosaheptaenoyl-CoA + Hydrogen peroxide (R07934, EC 1.3.3.6). Catalysed by acyl-CoA oxidase: QAD21_04665.
- (6Z,9Z,12Z,15Z,18Z)-Tetracosapentaenoyl-CoA => (2E,6Z,9Z,12Z,15Z,18Z)-Tetracosahexaenoyl-CoA. (6Z,9Z,12Z,15Z,18Z)-Tetracosapentaenoyl-CoA + Oxygen <=> (2E,6Z,9Z,12Z,15Z,18Z)-Tetracosahexaenoyl-CoA + Hydrogen peroxide (R07950, EC 1.3.3.6). Catalysed by acyl-CoA oxidase: QAD21_04665.
- Indoleglycerol phosphate <=> Indole. Indoleglycerol phosphate <=> Indole + D-Glyceraldehyde 3-phosphate (R02340, EC 4.2.1.20). Catalysed by tryptophan synthase alpha chain: trpA (QAD21_14665).
- 2-Dehydro-3-deoxy-D-arabino-heptonate 7-phosphate <=> 3-Dehydroquinate. 2-Dehydro-3-deoxy-D-arabino-heptonate 7-phosphate <=> 3-Dehydroquinate + Orthophosphate (R03083, EC 4.2.3.4). Catalysed by 3-dehydroquinate synthase: aroB (QAD21_11215).
- 3-Dehydroquinate <=> 3-Dehydroshikimate. 3-Dehydroquinate <=> 3-Dehydroshikimate + H2O (R03084, EC 4.2.1.10). Catalysed by 3-dehydroquinate dehydratase II: aroQ (QAD21_01435).
- 5-O-(1-Carboxyvinyl)-3-phosphoshikimate <=> Chorismate. 5-O-(1-Carboxyvinyl)-3-phosphoshikimate <=> Chorismate + Orthophosphate (R01714, EC 4.2.3.5). Catalysed by chorismate synthase: aroC (QAD21_11205).
- Acetate <=> Acetyl-CoA. ATP + Acetate + CoA <=> AMP + Diphosphate + Acetyl-CoA (R00235, EC 6.2.1.1). Catalysed by acetyl-CoA synthetase: acs (QAD21_02405).
- 2-Oxo-3-hydroxy-4-phosphobutanoate <=> O-Phospho-4-hydroxy-L-threonine. O-Phospho-4-hydroxy-L-threonine + 2-Oxoglutarate <=> 2-Oxo-3-hydroxy-4-phosphobutanoate + L-Glutamate (R05085, EC 2.6.1.52). Catalysed by phosphoserine aminotransferase: serC.
- Adenosine <=> Inosine. Adenosine + H2O <=> Inosine + Ammonia (R01560, EC 3.5.4.4). Catalysed by purine-nucleoside/S-methyl-5'-thioadenosine phosphorylase / adenosine deaminase: pgeF.
- Inosine <=> Hypoxanthine. Inosine + Orthophosphate <=> Hypoxanthine + alpha-D-Ribose 1-phosphate (R01863, EC 2.4.2.1). Catalysed by purine-nucleoside/S-methyl-5'-thioadenosine phosphorylase / adenosine deaminase: pgeF.
- Thiamin monophosphate <=> Thiamine. Thiamin monophosphate + H2O <=> Thiamine + Orthophosphate (R02135, EC 3.1.3.100). Catalysed by ribosome biogenesis GTPase / thiamine phosphate phosphatase: rsgA (QAD21_12625), rsgA (QAD21_17775).
- 2-trans,6-trans-Farnesal <=> Farnesoic acid. 2-trans,6-trans-Farnesal + NAD+ + H2O <=> Farnesoic acid + NADH + H+ (R08146, EC 1.2.1.3). Catalysed by aldehyde dehydrogenase (NAD+): QAD21_04330, QAD21_07620, QAD21_18760, QAD21_20610.
- Isocitrate <=> Glyoxylate. Isocitrate <=> Succinate + Glyoxylate (R00479, EC 4.1.3.1). Catalysed by isocitrate/methylisocitrate lyase: aceA.
- (2S)-2-Phospholactate <=> (2S)-Lactyl-2-diphospho-5'-guanosine. (2S)-2-Phospholactate + GTP <=> (2S)-Lactyl-2-diphospho-5'-guanosine + Diphosphate (R09397, EC 2.7.7.68). Catalysed by 2-phospho-L-lactate/phosphoenolpyruvate guanylyltransferase: cofC (QAD21_16130).

This pathway is Metabolic pathways - Gordonia sp. SMJS1.
KEGG pathway gos01100
